Thiamine metabolism in Provencibacterium massiliense
Subsystem of 1841868.3 (emmamglass/ProbioticsAndWomensHealth), a genome-scale metabolic model of Provencibacterium massiliense. It holds 4 reactions and 7 genes.
The model file names no subsystems; reactions are grouped by the subsystem or pathway that their identifiers have in BiGG, VMH, KEGG or MetaCyc, so a group may be only a fragment of its pathway.
Gene identifiers with a prefix, such as ccel:CCDG5_1056, appear to be sequence matches in KEGG and can belong to other species.

reaction | equation | compartment | EC | gene rule | PMID
1-Deoxy-D-Xylulose-5-Phosphate Synthase | Pyruvate + H+ + Glyceraldehyde3-phosphate -> 1-deoxy-D-xylulose5-phosphate + CO2 | cytosol | 2.2.1.7 | ccel:CCDG5_1056 | -
Rxnqt-4191.D | Thiamine phosphate + H2O -> Thiamin + Phosphate + H+ | cytosol | 3.1.3.-, 3.1.3.100, 3.1.3.2 | ccel:CCDG5_1287 or gym:GYMC10_3349 or emt:CPZ25_010095 or psuu:Psuf_007680 | -
Thiamine Pyrophosphokinase | ATP + Thiamin <-> AMP + TPP + H+ | cytosol | 2.7.6.2 | rch:RUM_08460 | -
Thiamin Diphosphate Phosphohydrolase | TPP + H2O <-> Phosphate + H+ + Thiamine phosphate | cytosol | 3.6.1.15 | ccel:CCDG5_1287 or gym:GYMC10_4490 or gym:GYMC10_3349 or emt:CPZ25_010095 or psuu:Psuf_007680 | -